# De Novo Triacylglycerol Biosynthesis TG(21:0/14:0/i-20:0) (SMP0109484, PW110527)

Organism: Bos taurus
Category: Metabolic

## Description
A triglyceride (TG, triacylglycerol, TAG, or triacylglyceride) is an ester derived from glycerol and three fatty acids. Triglycerides are the main constituents of body fat in humans and other animals, as well as vegetable fat. They are also present in the blood to enable the bidirectional transference of adipose fat and blood glucose from the liver, and are a major component of human skin oils (Wikipedia). De novo biosynthesis of triglycerides is also known as the phosphatidic acid pathway, and it is mainly associated with the liver and adipose tissue. All membrane-localized enzymes are coloured dark green in the image. First, dihydroxyacetone phosphate (or glycerone phosphate) from glycolysis is used by the cytosolic enzyme glycerol-3-phosphate dehydrogenase [NAD(+)] to synthesize sn-glycerol 3-phosphate. Second, the mitochondrial outer membrane enzyme glycerol-3-phosphate acyltransferase esterifies an acyl-group to the sn-1 position of sn-glycerol 3-phosphate to form 1-acyl-sn-glycerol 3-phosphate (lysophosphatidic acid or LPA). The next three steps are localized to the endoplasmic reticulum membrane. The enzyme 1-acyl-sn-glycerol-3-phosphate acyltransferase converts LPA into phosphatidic acid (1,2-diacyl-sn-glycerol 3-phosphate) by esterifying an acyl-group to the sn-2 position of the glycerol backbone. Next, magnesium-dependent phosphatidate phosphatase catalyzes the conversion of phosphatidic acid into diacylglycerol. Last, the enzyme diacylglycerol O-acyltransferase synthesizes triacylglycerol from diacylglycerol and a fatty acyl-CoA.

## Steps
1. NADH + Dihydroxyacetone phosphate + Hydrogen Ion => NAD + Glycerol 3-phosphate; catalysed by Glycerol-3-phosphate dehydrogenase [NAD(+)], cytoplasmic (GPD1)
2. Heneicosanoyl-CoA + Glycerol 3-phosphate => Coenzyme A + LPA(21:0/0:0); catalysed by Dihydroxyacetone phosphate acyltransferase (GNPAT)
3. Transport: LPA(21:0/0:0) [Mitochondrial Outer Membrane] => LPA(21:0/0:0) [Endoplasmic Reticulum Membrane]
4. LPA(21:0/0:0) + Tetradecanoyl-CoA => Coenzyme A + PA(21:0/14:0); catalysed by 1-acyl-sn-glycerol-3-phosphate acyltransferase alpha (AGPAT1)
5. Water + PA(21:0/14:0) => DG(21:0/14:0/0:0) + Phosphate; catalysed by Lipin 1 (LPIN1)
6. DG(21:0/14:0/0:0) + Isoeicosanoyl-CoA => Coenzyme A + TG(21:0/14:0/i-20:0); catalysed by Diacylglycerol O-acyltransferase 1 (DGAT1)

## Linked pathways
Glycolysis via Dihydroxyacetone phosphate

## Proteins
Glycerol-3-phosphate dehydrogenase [NAD(+)], cytoplasmic (GPD1, Q5EA88); Dihydroxyacetone phosphate acyltransferase (GNPAT, A4IF87); Lipin 1 (LPIN1, E1BPE8); Diacylglycerol O-acyltransferase 1 (DGAT1, Q8MK44); 1-acyl-sn-glycerol-3-phosphate acyltransferase alpha (AGPAT1, Q95JH2)

## Metabolites
Coenzyme A; DG(21:0/14:0/0:0); Dihydroxyacetone phosphate; Glycerol 3-phosphate; Heneicosanoyl-CoA; Hydrogen Ion; Isoeicosanoyl-CoA; LPA(21:0/0:0); NAD; NADH; PA(21:0/14:0); Phosphate; TG(21:0/14:0/i-20:0); Tetradecanoyl-CoA; Water